Carbon fixation in photosynthetic organisms in Brachyspira pilosicoli P43/6/78
Subsystem of Path2Models BMID000000142618, a genome-scale metabolic model of Brachyspira pilosicoli P43/6/78. It holds 17 reactions and 14 genes.
The model assigns no subsystems; reactions are grouped by the KEGG pathway of their KEGG reaction, so a group may be only a fragment of its pathway. Arrows are two-way because the pipeline did not curate directions.

1. D-fructose-1,6-bisphosphate D-glyceraldehyde-3-phosphate-lyase (glycerone-phosphate-forming) (MNXR2184_i), EC 4.1.2.13
   D-fructofuranose 1,6-bisphosphate(4-) <=> D-glyceraldehyde 3-phosphate + glycerone phosphate  (intracellular)
   Genes: BPP43_07185
   KEGG R01068, R01070

2. D-glyceraldehyde-3-phosphate:NAD+ oxidoreductase (phosphorylating) (MNXR2549_i), EC 1.2.1.12, 1.2.1.13, 1.2.1.59
   H(+) + NADH(2-) + 3-phosphonato-D-glyceroyl phosphate(4-) <=> D-glyceraldehyde 3-phosphate + NAD(+) + phosphate  (intracellular)
   Genes: BPP43_00995
   KEGG R01061

3. D-glyceraldehyde-3-phosphate aldose-ketose-isomerase (MNXR5115_i), EC 5.3.1.1
   glycerone phosphate <=> D-glyceraldehyde 3-phosphate  (intracellular)
   Genes: BPP43_11870
   KEGG R01015

4. Sedoheptulose-7-phosphate:D-glyceraldehyde-3-phosphate glycolaldehyde transferase (MNXR56324_i), EC 2.2.1.1
   sedoheptulose 7-phosphate(2-) + D-glyceraldehyde 3-phosphate <=> D-xylulose 5-phosphate(2-) + D-ribose 5-phosphate  (intracellular)
   Genes: BPP43_09620 or BPP43_09625
   KEGG R01641

5. D-ribose-5-phosphate aldose-ketose-isomerase (MNXR55894_i), EC 5.3.1.20, 5.3.1.6
   D-ribulose 5-phosphate(2-) <=> D-ribose 5-phosphate  (intracellular)
   Genes: BPP43_02180
   KEGG R01056

6. D-Ribulose-5-phosphate 3-epimerase (MNXR4653_i), EC 5.1.3.1
   D-xylulose 5-phosphate(2-) <=> D-ribulose 5-phosphate(2-)  (intracellular)
   Genes: BPP43_01475
   KEGG R01529

7. D-Fructose 6-phosphate:D-glyceraldehyde-3-phosphate glycolaldehyde transferase (MNXR35646_i), EC 2.2.1.1
   D-xylulose 5-phosphate(2-) + D-erythrose 4-phosphate(2-) <=> D-glyceraldehyde 3-phosphate + beta-D-fructofuranose 6-phosphate(2-)  (intracellular)
   Genes: BPP43_09620 or BPP43_09625
   KEGG R01067, R01830

8. D-glyceraldehyde-3-phosphate:NADP+ oxidoreductase (phosphorylating) (MNXR2550_i), EC 1.2.1.13, 1.2.1.59
   H(+) + 3-phosphonato-D-glyceroyl phosphate(4-) + NADPH <=> NADP(+) + D-glyceraldehyde 3-phosphate + phosphate  (intracellular)
   Genes: BPP43_00995
   KEGG R01063

9. (S)-Malate:NADP+ oxidoreductase(oxaloacetate-decarboxylating) (MNXR3471_i), EC 1.1.1.38, 1.1.1.39, 1.1.1.40, 4.1.1.3
   CO(2) + pyruvate + NADPH <=> NADP(+) + (S)-malate  (intracellular)
   Genes: BPP43_06495
   KEGG R00216

10. (S)-malate:NAD+ oxidoreductase (decarboxylating) (MNXR3470_i), EC 1.1.1.38, 1.1.1.39, 1.1.1.40, 4.1.1.3
   NAD(+) + (S)-malate <=> NADH(2-) + CO(2) + pyruvate  (intracellular)
   Genes: BPP43_06495
   KEGG R00214

11. ATP:oxaloacetate carboxy-lyase (transphosphorylating;phosphoenolpyruvate-forming) (MNXR4383_i), EC 4.1.1.49
   CO(2) + ADP + phosphoenolpyruvate <=> ATP + oxaloacetate  (intracellular)
   Genes: BPP43_05050
   KEGG R00341

12. L-Aspartate:2-oxoglutarate aminotransferase (MNXR32641_i), EC 2.6.1.1
   oxaloacetate + L-glutamate <=> 2-oxoglutarate + L-aspartate(1-)  (intracellular)
   Genes: BPP43_01730
   KEGG R00355

13. L-Alanine:2-oxoglutarate aminotransferase (MNXR32635_i), EC 2.6.1.2
   pyruvate + L-glutamate <=> 2-oxoglutarate + L-alanine zwitterion  (intracellular)
   Genes: BPP43_02900 or BPP43_01730
   KEGG R00258

14. phosphate:oxaloacetate carboxy-lyase (adding phosphate;phosphoenolpyruvate-forming) (MNXR4381_i), EC 4.1.1.31
   H(+) + oxaloacetate + phosphate <=> CO(2) + H2O + phosphoenolpyruvate  (intracellular)
   Genes: BPP43_05050
   KEGG R00345

15. D-Fructose-1,6-bisphosphate 1-phosphohydrolase (MNXR39683_i), EC 3.1.3.11
   H2O + D-fructofuranose 1,6-bisphosphate(4-) <=> beta-D-fructofuranose 6-phosphate(2-) + phosphate  (intracellular)
   Genes: BPP43_10750 or BPP43_10595
   KEGG R00762, R04780

16. Sedoheptulose 1,7-bisphosphate D-glyceraldehyde-3-phosphate-lyase (MNXR2186_i), EC 4.1.2.-, 4.1.2.13
   D-erythrose 4-phosphate(2-) + glycerone phosphate <=> sedoheptulose 1,7-bisphosphate(4-)  (intracellular)
   Genes: BPP43_07185
   KEGG R01829

17. ATP:3-phospho-D-glycerate 1-phosphotransferase (MNXR4189_i), EC 2.7.2.3
   3-phosphonato-D-glyceroyl phosphate(4-) + ADP <=> 3-phospho-D-glycerate + ATP  (intracellular)
   Genes: BPP43_00990
   KEGG R01512